De Novo Triacylglycerol Biosynthesis TG(18:3(6Z,9Z,12Z)/20:5(5Z,8Z,11Z,14Z,17Z)/22:0) (SMP0067017, PW068027)

Organism: Mus musculus
Category: Metabolic

Description
A triglyceride (TG, triacylglycerol, TAG, or triacylglyceride) is an ester derived from glycerol and three fatty acids. Triglycerides are the main constituents of body fat in humans and other animals, as well as vegetable fat. They are also present in the blood to enable the bidirectional transference of adipose fat and blood glucose from the liver, and are a major component of human skin oils (Wikipedia). De novo biosynthesis of triglycerides is also known as the phosphatidic acid pathway, and it is mainly associated with the liver and adipose tissue. All membrane-localized enzymes are coloured dark green in the image. First, dihydroxyacetone phosphate (or glycerone phosphate) from glycolysis is used by the cytosolic enzyme glycerol-3-phosphate dehydrogenase [NAD(+)] to synthesize sn-glycerol 3-phosphate. Second, the mitochondrial outer membrane enzyme glycerol-3-phosphate acyltransferase esterifies an acyl-group to the sn-1 position of sn-glycerol 3-phosphate to form 1-acyl-sn-glycerol 3-phosphate (lysophosphatidic acid or LPA). The next three steps are localized to the endoplasmic reticulum membrane. The enzyme 1-acyl-sn-glycerol-3-phosphate acyltransferase converts LPA into phosphatidic acid (1,2-diacyl-sn-glycerol 3-phosphate) by esterifying an acyl-group to the sn-2 position of the glycerol backbone. Next, magnesium-dependent phosphatidate phosphatase catalyzes the conversion of phosphatidic acid into diacylglycerol. Last, the enzyme diacylglycerol O-acyltransferase synthesizes triacylglycerol from diacylglycerol and a fatty acyl-CoA.

Steps
1. NADH + Dihydroxyacetone phosphate + Hydrogen Ion => NAD + Glycerol 3-phosphate; enzyme: Glycerol-3-phosphate dehydrogenase [NAD(+)], cytoplasmic (Gpd1)
2. gamma-Linolenoyl-CoA + Glycerol 3-phosphate => Coenzyme A + LPA(18:3(6Z,9Z,12Z)/0:0); enzyme: Glycerol-3-phosphate acyltransferase 1, mitochondrial (Gpam)
3. Transport: LPA(18:3(6Z,9Z,12Z)/0:0) [Mitochondrial Outer Membrane] => LPA(18:3(6Z,9Z,12Z)/0:0) [Endoplasmic Reticulum Membrane]
4. Eicosapentaenoyl-CoA + LPA(18:3(6Z,9Z,12Z)/0:0) => Coenzyme A + PA(18:3(6Z,9Z,12Z)/20:5(5Z,8Z,11Z,14Z,17Z)); enzyme: 1-acyl-sn-glycerol-3-phosphate acyltransferase beta (Agpat2)
5. Water + PA(18:3(6Z,9Z,12Z)/20:5(5Z,8Z,11Z,14Z,17Z)) => Phosphate + DG(18:3(6Z,9Z,12Z)/20:5(5Z,8Z,11Z,14Z,17Z)/0:0); enzyme: Phosphatidate phosphatase LPIN1 (Lpin1)
6. Docosanoyl-CoA + DG(18:3(6Z,9Z,12Z)/20:5(5Z,8Z,11Z,14Z,17Z)/0:0) => Coenzyme A + TG(18:3(6Z,9Z,12Z)/20:5(5Z,8Z,11Z,14Z,17Z)/22:0); enzyme: Diacylglycerol O-acyltransferase 1 (Dgat1)

Linked pathways
Glycolysis via Dihydroxyacetone phosphate

Proteins
Diacylglycerol O-acyltransferase 1 (Dgat1, Q9Z2A7); Glycerol-3-phosphate acyltransferase 1, mitochondrial (Gpam, Q61586); Phosphatidate phosphatase LPIN1 (Lpin1, Q91ZP3); 1-acyl-sn-glycerol-3-phosphate acyltransferase beta (Agpat2, Q8K3K7); Glycerol-3-phosphate dehydrogenase [NAD(+)], cytoplasmic (Gpd1, P13707)

Metabolites
Coenzyme A; DG(18:3(6Z,9Z,12Z)/20:5(5Z,8Z,11Z,14Z,17Z)/0:0); Dihydroxyacetone phosphate; Docosanoyl-CoA; Eicosapentaenoyl-CoA; Glycerol 3-phosphate; Hydrogen Ion; LPA(18:3(6Z,9Z,12Z)/0:0); NAD; NADH; PA(18:3(6Z,9Z,12Z)/20:5(5Z,8Z,11Z,14Z,17Z)); Phosphate; TG(18:3(6Z,9Z,12Z)/20:5(5Z,8Z,11Z,14Z,17Z)/22:0); Water; gamma-Linolenoyl-CoA